Organism: Escherichia coli IAI39
Category: Metabolite Pathway / Metabolic
Propagated by homology from SMP0002085

## Description
(S)-lactaldehyde is derived from degradation of L-fucose and rhamnose. (S)-lactaldehyde is converted to lactic acid by lactaldehyde dehydrogenase with NAD as cofactor. L-lactate dehydrogenase dehydrogenates lactic acid to pyruvic acid for the pathway of glycolysis and pyruvate dehydrogenase.

## References
PMID 1917845, PMID 9097039, PMID 9278503, PMID 8407843, PMID 8041620

Pathway: L-Lactaldehyde Degradation (Aerobic) (SMP0360212)